One subsystem of Lahtvee2016 - Automatically generated model for S. cerevisiae - osmo400_3 (BioModels MODEL1511100014), a genome-scale metabolic model of Saccharomyces cerevisiae: 8 reactions.

reaction | equation | compartment | EC | gene rule | PMID
2-aminoadipate transaminase | L-glutamate + 2-oxoadipate <=> 2-oxoglutarate + L-2-aminoadipate | cytosol | 2.6.1.39 | - | -
Saccharopine dehydrogenase [NAD+, L-lysine-forming] | L-saccharopine + NAD(+) + H2O <=> NADH + 2-oxoglutarate + L-lysine | cytosol | 1.5.1.7 | - | -
L-aminoadipate-semialdehyde dehydrogenase | ATP + NADPH + L-2-aminoadipate => AMP + NADP(+) + L-2-aminoadipate 6-semialdehyde + diphosphate | cytosol | 1.2.1.31 | - | -
Saccharopine dehydrogenase [NADP+, L-glutamate-forming] | NADPH + L-glutamate + L-2-aminoadipate 6-semialdehyde <=> L-saccharopine + NADP(+) + H2O | cytosol | 1.5.1.10 | - | -
L-aminoadipate-semialdehyde dehydrogenase | ATP + NADH + L-2-aminoadipate => AMP + NAD(+) + L-2-aminoadipate 6-semialdehyde + diphosphate | cytosol | 1.2.1.31 | - | -
Homoisocitrate dehydrogenase, mitochondrial | NAD(+) + homoisocitrate <=> NADH + 2-oxoadipate + CO2 | mitochondria | 1.1.1.87 | - | -
Homoaconitase, mitochondrial | homoisocitrate <=> but-1-ene-1,2,4-tricarboxylate + H2O | mitochondria | 4.2.1.36 | - | -
2-methylcitrate dehydratase | homocitrate <=> but-1-ene-1,2,4-tricarboxylate + H2O | mitochondria | 4.2.1.79 | - | -

Subsystem: Lysine metabolism